A KEGG organism pathway
Organism: Bradyrhizobium sp. BF49 (Prokaryotes > Bacteria > Alphaproteobacteria > Bradyrhizobium)
Genes are placed on KEGG's reference pathway by orthology. The organism may not use every step.

[Reactions]
L-Tryptophan => L-Formylkynurenine. L-Tryptophan + Oxygen <=> L-Formylkynurenine (R00678, EC 1.13.11.11). Catalysed by tryptophan 2,3-dioxygenase: BF49_0901.
3-Hydroxy-L-kynurenine => 3-Hydroxyanthranilate. 3-Hydroxy-L-kynurenine + H2O <=> 3-Hydroxyanthranilate + L-Alanine (R02668, EC 3.7.1.3). Catalysed by kynureninase: BF49_0900.
5-Hydroxy-L-tryptophan => Serotonin. 5-Hydroxy-L-tryptophan <=> Serotonin + CO2 (R02701, EC 4.1.1.28). Catalysed by aromatic-L-amino-acid/L-tryptophan decarboxylase: BF49_5786, BF49_5796.
L-Tryptophan => Tryptamine. L-Tryptophan <=> Tryptamine + CO2 (R00685, EC 4.1.1.105, 4.1.1.28). Catalysed by aromatic-L-amino-acid/L-tryptophan decarboxylase: BF49_5786, BF49_5796.
3-Hydroxyanthranilate => Cinnavalininate. 2 3-Hydroxyanthranilate + 4 Oxygen <=> Cinnavalininate + 2 Superoxide + 2 Hydrogen peroxide + 2 H+ (R02670, EC 1.11.1.21). Catalysed by catalase-peroxidase: BF49_0060.
Indole-3-acetaldehyde => Indole-3-acetate. Indole-3-acetaldehyde + NAD+ + H2O <=> Indole-3-acetate + NADH + H+ (R02678, EC 1.2.1.3). Catalysed by aldehyde dehydrogenase (NAD+): BF49_1272, BF49_1867, BF49_3132.
(Indol-3-yl)acetamide => Indole-3-acetate. (Indol-3-yl)acetamide + H2O <=> Indole-3-acetate + Ammonia (R03096, EC 3.5.1.4, 3.5.1.-). Catalysed by amidase: BF49_0537, BF49_0581, BF49_1341, BF49_1778, BF49_2820, BF49_4919, BF49_7215; indoleacetamide hydrolase: BF49_3116.
3-Indoleacetonitrile => Indole-3-acetate. 3-Indoleacetonitrile + 2 H2O <=> Indole-3-acetate + Ammonia (R03093, EC 3.5.5.1). Catalysed by nitrilase: BF49_6424.
3-Indoleacetonitrile => (Indol-3-yl)acetamide. (Indol-3-yl)acetamide <=> 3-Indoleacetonitrile + H2O (R04020, EC 4.2.1.84). Catalysed by nitrile hydratase subunit alpha: BF49_7011; nitrile hydratase subunit beta: BF49_7012.
L-Formylkynurenine => Formylanthranilate. L-Formylkynurenine + H2O <=> Formylanthranilate + L-Alanine (R03936, EC 3.7.1.3). Catalysed by kynureninase: BF49_0900.
L-Kynurenine => Anthranilate. L-Kynurenine + H2O <=> Anthranilate + L-Alanine (R00987, EC 3.7.1.3). Catalysed by kynureninase: BF49_0900.
3-Hydroxykynurenamine => 4,8-Dihydroxyquinoline. 3-Hydroxykynurenamine + Oxygen <=> 4,8-Dihydroxyquinoline + Ammonia + Hydrogen peroxide (R04907, EC 1.4.3.4). Catalysed by monoamine oxidase: BF49_0306.
2-Oxoadipate => Glutaryl-CoA. 2-Oxoadipate + CoA + NAD+ <=> Glutaryl-CoA + CO2 + NADH + H+ (R01933, EC 1.2.1.-). Catalysed by dihydrolipoyl dehydrogenase: BF49_0410, BF49_6764; 2-oxoglutarate dehydrogenase E2 component (dihydrolipoamide succinyltransferase): BF49_0408.
Glutaryl-CoA => Crotonoyl-CoA. Glutaryl-CoA + Electron-transferring flavoprotein <=> Crotonoyl-CoA + Reduced electron-transferring flavoprotein + CO2 (R02488, EC 1.3.8.6). Catalysed by glutaryl-CoA dehydrogenase: BF49_2111.
Crotonoyl-CoA => (S)-3-Hydroxybutanoyl-CoA. (S)-3-Hydroxybutanoyl-CoA <=> Crotonoyl-CoA + H2O (R03026, EC 4.2.1.17). Catalysed by enoyl-CoA hydratase: BF49_1656; 3-hydroxyacyl-CoA dehydrogenase / enoyl-CoA hydratase / 3-hydroxybutyryl-CoA epimerase: BF49_2373, BF49_3997.
(S)-3-Hydroxybutanoyl-CoA => Acetoacetyl-CoA. (S)-3-Hydroxybutanoyl-CoA + NAD+ <=> Acetoacetyl-CoA + NADH + H+ (R01975, EC 1.1.1.35). Catalysed by 3-hydroxyacyl-CoA dehydrogenase / enoyl-CoA hydratase / 3-hydroxybutyryl-CoA epimerase: BF49_2373, BF49_3997.
Acetoacetyl-CoA => Acetyl-CoA. 2 Acetyl-CoA <=> CoA + Acetoacetyl-CoA (R00238, EC 2.3.1.9). Catalysed by acetyl-CoA C-acetyltransferase: BF49_0553, BF49_1103, BF49_1131, BF49_1756, BF49_2374, BF49_3996, BF49_5415, BF49_6294, BF49_6453.
5-Hydroxykynurenine => 5-Hydroxykynurenamine. 5-Hydroxykynurenamine + CO2 <=> 5-Hydroxykynurenine (R04909, EC 4.1.1.28). Catalysed by aromatic-L-amino-acid/L-tryptophan decarboxylase: BF49_5786, BF49_5796.
5-Hydroxykynurenamine => 4,6-Dihydroxyquinoline. 5-Hydroxykynurenamine + H2O + Oxygen <=> 4,6-Dihydroxyquinoline + Ammonia + Hydrogen peroxide + H2O (R04908, EC 1.4.3.4). Catalysed by monoamine oxidase: BF49_0306.
Serotonin => 5-Hydroxyindoleacetaldehyde. Serotonin + H2O + Oxygen <=> 5-Hydroxyindoleacetaldehyde + Ammonia + Hydrogen peroxide (R02908, EC 1.4.3.4). Catalysed by monoamine oxidase: BF49_0306.
5-Hydroxyindoleacetaldehyde => 5-Hydroxyindoleacetate. 5-Hydroxyindoleacetaldehyde + NAD+ + H2O <=> 5-Hydroxyindoleacetate + H+ + NADH (R04903, EC 1.2.1.3). Catalysed by aldehyde dehydrogenase (NAD+): BF49_1272, BF49_1867, BF49_3132.
Melatonin => 6-Hydroxymelatonin. Melatonin + [Reduced NADPH---hemoprotein reductase] + Oxygen <=> 6-Hydroxymelatonin + [Oxidized NADPH---hemoprotein reductase] + H2O (R03629, EC 1.14.14.1). Catalysed by cytochrome P450 / NADPH-cytochrome P450 reductase: BF49_1812.
Tryptamine => Indole-3-acetaldehyde. Tryptamine + H2O + Oxygen <=> Indole-3-acetaldehyde + Ammonia + Hydrogen peroxide (R02173, EC 1.4.3.4). Catalysed by monoamine oxidase: BF49_0306.

[Other genes on the map]
BF49_1169: AspartyltRNAAsn amidotransferase subunit
BF49_3937: AspartyltRNAAsn amidotransferase subunit
BF49_4100: AspartyltRNAAsn amidotransferase subunit

The pathway described above: Tryptophan metabolism - Bradyrhizobium sp. BF49
KEGG pathway brad00380
Class: Metabolism > Amino acid metabolism
